One subsystem of filtered-Reactions.tbl (DriesClose/Validation-PaRMMoSaHN), a genome-scale metabolic model of an organism or community that the file does not name: 4 reactions and 2 genes.

reaction | equation | compartment | EC | gene rule | PMID
lithocholate dehydrogenase | NADP + Lithocholate <-> H+ + NADPH + 3-Oxo-5beta-cholanate | cytosol | 1.1.1.392 | BPNJPA_11620 | -
3beta-hydroxycholanate 3-dehydrogenase (NADP+) forming isoLCA | NADP + Isolithocholate <-> H+ + NADPH + 3-Oxo-5beta-cholanate | cytosol | 1.1.1.357 | BPNJPA_13370 | -
3alpha-hydroxycholanate dehydrogenase (NADP+) utilizing DCA | NADP + Deoxycholate <-> H+ + NADPH + (5beta,12alpha)-12-hydroxy-3-oxocholan-24-oate | cytosol | 1.1.1.392 | BPNJPA_11620 | -
3beta-hydroxycholanate 3-dehydrogenase (NADP+) forming isoDCA | NADP + 3beta,12alpha-dihydroxy-5beta-cholan-24-oate <-> H+ + NADPH + (5beta,12alpha)-12-hydroxy-3-oxocholan-24-oate | cytosol | 1.1.1.357 | BPNJPA_13370 | -

Genes: BPNJPA_11620, BPNJPA_13370

Subsystem: iso-bile acids biosynthesis II